One subsystem of KBase model GCF_000025405.2, a genome-scale metabolic model of Pantoea ananatis LMG 20103: 6 reactions and 6 genes.
The model file names no subsystems; reactions are grouped by the subsystem or pathway that their identifiers have in BiGG, VMH, KEGG or MetaCyc, so a group may be only a fragment of its pathway.

reaction | equation | compartment | EC | gene rule | PMID
Biotin synthase | S-Adenosyl-L-methionine + S + Dethiobiotin → L-Methionine + H+ + BIOT + 5'-Deoxyadenosine | cytosol | 2.8.1.6 | PANA_RS06245 | -
Biotin sulfoxide reductase | NADH + H+ + d-biotin d-sulfoxide ⇌ H2O + NAD + BIOT | cytosol | - | PANA_RS02490 | -
2C-methyl-D-erythritol 2,4 cyclodiphosphate dehydratase | NADH + H+ + 2-C-methyl-D-erythritol2-4-cyclodiphosphate → H2O + NAD + 1-Hydroxy-2-methyl-2-butenyl 4-diphosphate | cytosol | - | PANA_RS14515 | -
protoporphyrinogen oxidase (anaerobic) | 3 Fumarate + ProtoporphyrinogenIX ⇌ 3 Succinate + Protoporphyrin | cytosol | 1.3.3.4 | PANA_RS01060 | -
thiazole phosphate synthesis | ATP + L-Tyrosine + L-Cysteine + 1-deoxy-D-xylulose5-phosphate → H2O + CO2 + PPi + AMP + L-Alanine + 2 H+ + 4-Methyl-5--2-phosphoethyl-thiazole + 4-Hydroxy-benzylalcohol | cytosol | - | PANA_RS21200 and PANA_RS21205 | -
S-adenosylmethione:2-demethylmenaquinone methyltransferase | S-Adenosyl-L-methionine + 2-Demethylmenaquinone 8 → S-Adenosyl-homocysteine + H+ + Menaquinone 8 | cytosol | - | - | -

Subsystem: Cofactor and Prosthetic Group Biosynthesis